Ubiquinone and other terpenoid-quinone biosynthesis in Fructilactobacillus sanfranciscensis TMW 1.1304
Subsystem of KBase model GCF_000225325.1, a genome-scale metabolic model of Fructilactobacillus sanfranciscensis TMW 1.1304. It holds 12 reactions and 5 genes.
The model file names no subsystems; reactions are grouped by the subsystem or pathway that their identifiers have in BiGG, VMH, KEGG or MetaCyc, so a group may be only a fragment of its pathway.

reaction | equation | compartment | EC | gene rule | PMID
L-Tyrosine:2-oxoglutarate aminotransferase | 2-Oxoglutarate + L-Tyrosine ⇌ L-Glutamate + p-hydroxyphenylpyruvate | cytosol | 2.6.1.1, 2.6.1.5, 2.6.1.57 | LSA_RS01145 and LSA_RS00440 and LSA_RS04190 | -
S-adenosyl-L-methionine:3-(all-trans-octaprenyl)benzene-1,2-diol 2-O-methyltransferase | S-Adenosyl-L-methionine + 2-Octaprenyl-6-hydroxyphenol → S-Adenosyl-homocysteine + H+ + 2-Octaprenyl-6-methoxyphenol | cytosol | 2.1.1.222 | - | -
4-Hydroxyphenylpyruvate:oxygen oxidoreductase (hydroxylating,decarboxylating) | CO2 + Homogentisate → O2 + p-hydroxyphenylpyruvate | cytosol | 1.13.11.27 | - | -
all-trans-octaprenyl-diphosphate:4-hydroxybenzoate 3-octaprenyltransferase | 4-Hydroxybenzoate + Farnesylfarnesylgeraniol → PPi + H+ + 3-Octaprenyl-4-hydroxybenzoate | cytosol | 2.5.1.-, 2.5.1.39 | - | -
3-octaprenyl-4-hydroxybenzoate carboxy-lyase | H+ + 3-Octaprenyl-4-hydroxybenzoate → CO2 + 2-Octaprenylphenol | cytosol | 4.1.1.- | - | -
rxn03397_c0 | S-Adenosyl-L-methionine + 2-Octaprenyl-6-methoxy-1,4-benzoquinone → S-Adenosyl-homocysteine + H+ + 2-Octaprenyl-3-methyl-6-methoxy-1,4-benzoquinone | cytosol | 2.1.1.201 | - | -
2-Octaprenyl-3-methyl-6-methoxy-1,4-benzoquinone ,NADPH2:oxygen oxidoreductase | NADPH + O2 + H+ + 2-Octaprenyl-3-methyl-6-methoxy-1,4-benzoquinone → H2O + NADP + 2-Octaprenyl-3-methyl-5-hydroxy-6-methoxy-1,4-benzoquinone | cytosol | 1.14.13.- | - | -
3-demethylubiquinone-9 3-o-methyltransferase | S-Adenosyl-L-methionine + 2-Octaprenyl-3-methyl-5-hydroxy-6-methoxy-1,4-benzoquinone → S-Adenosyl-homocysteine + H+ + Ubiquinone-8 | cytosol | 2.1.1.64 | - | -
(1R,6R)-6-hydroxy-2-succinylcyclohexa-2,4-diene-1-carboxylate hydrolyase (2-succinylbenzoate-forming) | SHCHC → H2O + Succinylbenzoate | cytosol | 4.2.1.113 | - | -
O-Succinylbenzoate:CoA ligase (AMP-forming) | ATP + CoA + Succinylbenzoate → PPi + AMP + H+ + Succinylbenzoyl-CoA | cytosol | 6.2.1.26 | LSA_RS06495 | -
O-Succinylbenzoyl-CoA 1,4-dihydroxy-2-naphthoate-lyase | Succinylbenzoyl-CoA → CoA + 1-4-Dihydroxy-2-naphthoate | cytosol | 4.1.3.36 | LSA_RS06490 | -
4-(2-carboxyphenyl)-4-oxobutanoyl-CoA dehydratase (cyclizing) | H+ + Succinylbenzoyl-CoA → H2O + 1,4-Dihydroxy-2-naphthoyl-CoA | cytosol | 4.1.3.36 | LSA_RS06490 | -

Genes: LSA_RS06490, LSA_RS01145, LSA_RS00440, LSA_RS04190, LSA_RS06495